De Novo Triacylglycerol Biosynthesis TG(18:0/16:0/22:2(13Z,16Z)) (SMP0152217, PW153886)

Organism: Bos taurus
Category: Metabolite Pathway / Metabolic
Propagated by homology from SMP0018301

Summary
A triglyceride (TG, triacylglycerol, TAG, or triacylglyceride) is an ester derived from glycerol and three fatty acids. Triglycerides are the main constituents of body fat in humans and other animals, as well as vegetable fat. They are also present in the blood to enable the bidirectional transference of adipose fat and blood glucose from the liver, and are a major component of human skin oils. (Wikipedia) De novo biosynthesis of triglycerides is also known as the phosphatidic acid pathway, and it is mainly associated with the liver and adipose tissue. All membrane-localized enzymes are coloured dark green in the image. First, dihydroxyacetone phosphate (or glycerone phosphate) from glycolysis is used by the cytosolic enzyme glycerol-3-phosphate dehydrogenase [NAD(+)] to synthesize sn-glycerol 3-phosphate. Second, the mitochondrial outer membrane enzyme glycerol-3-phosphate acyltransferase esterifies an acyl-group to the sn-1 position of sn-glycerol 3-phosphate to form 1-acyl-sn-glycerol 3-phosphate (lysophosphatidic acid or LPA). The next three steps are localized to the endoplasmic reticulum membrane. The enzyme 1-acyl-sn-glycerol-3-phosphate acyltransferase converts LPA into phosphatidic acid (1,2-diacyl-sn-glycerol 3-phosphate) by esterifying an acyl-group to the sn-2 position of the glycerol backbone. Next, magnesium-dependent phosphatidate phosphatase catalyzes the conversion of phosphatidic acid into diacylglycerol. Last, the enzyme diacylglycerol O-acyltransferase synthesizes triacylglycerol from diacylglycerol and a fatty acyl-CoA.

Reactions among these elements
1. PA(18:0/16:0) + Water => DG(18:0/16:0/0:0) + Phosphate; catalysed by Phosphatidate phosphatase
2. DG(18:0/16:0/0:0) + Docosadienoyl-CoA => TG(18:0/16:0/22:2(13Z,16Z)) + Coenzyme A; catalysed by Diacylglycerol O-acyltransferase
3. Dihydroxyacetone phosphate + NADH => Glycerol 3-phosphate + NAD; catalysed by Glycerol-3-phosphate dehydrogenase [NAD(+)], cytoplasmic (GPD1)
4. Stearoyl-CoA + Glycerol 3-phosphate => Coenzyme A + LysoPA(18:0/0:0); catalysed by Glycerol-3-phosphate acyltransferase (GNPAT), glycerol-3-phosphate acyltransferase

Proteins
Glycerol-3-phosphate dehydrogenase [NAD(+)], cytoplasmic (GPD1, Q5EA88)

Metabolites
Coenzyme A; DG(18:0/16:0/0:0); Dihydroxyacetone phosphate; Docosadienoyl-CoA; Glycerol 3-phosphate; Hydrogen Ion; LysoPA(18:0/0:0); NAD; NADH; PA(18:0/16:0); Phosphate; Stearoyl-CoA; TG(18:0/16:0/22:2(13Z,16Z)); Water

References
PMID 16305752, PMID 16276094, PMID 11860120, PMID 19393038, PMID 11827942, PMID 12077321